Transport of unknown mechanism in an organism or community that the file does not name
Subsystem of GCF_964242285.1 (pascalaldo/bigg_models_data), a genome-scale metabolic model of an organism or community that the file does not name. It holds 5 reactions.
The model file names no subsystems; reactions are grouped by the subsystem or pathway that their identifiers have in BiGG, VMH, KEGG or MetaCyc, so a group may be only a fragment of its pathway.

1. DH23t
   2,3-Dihydroxybenzoate [cytosol] + H+ [cytosol] → 2,3-dihydroxybenzoate [extracellular space]

Boundary reactions, cytosol, both ways: Biotin.

Boundary reactions, extracellular space, leaves the system: Hydroxylamine.

Boundary reactions, extracellular space, both ways: Thiamin; Trimethylamine.